Model Exported from COBRA Toolbox (hongzhonglu/yeast_GEM_multi_omics_analysis): Starch and sucrose metabolism
Organism: Saccharomyces cerevisiae S288C
10 reactions and 23 genes.

- UDP-D-glucose → (1->3)-beta-D-glucan + H+ + UDP in the cytoplasm. 1,3-beta-glucan synthase, encoded by (RHO1 [YPR165W] and FKS1 [YLR342W]) or (RHO1 [YPR165W] and GSC2 [YGR032W]) or (RHO1 [YPR165W] and FKS3 [YMR306W]). MetaNetX ID curated (PR #220)
- UDP-D-glucose → (1->6)-beta-D-glucan + H+ + UDP in the cytoplasm. 1,6-beta-glucan synthase, encoded by SKN1 [YGR143W] or KRE6 [YPR159W].
- H2O + trehalose → 2 D-glucose in the cytoplasm. alpha,alpha-trehalase, encoded by ATH1 [YPR026W] or NTH2 [YBR001C].
- D-glucose 6-phosphate + UDP-D-glucose → alpha,alpha-trehalose 6-phosphate + H+ + UDP in the cytoplasm. alpha,alpha-trehalose-phosphate synthase (UDP-forming), encoded by (TPS1 [YBR126C] and TPS2 [YDR074W] and TSL1 [YML100W]) or (TPS1 [YBR126C] and TPS2 [YDR074W] and TPS3 [YMR261C]). MetaNetX ID curated (PR #220)
- alpha,alpha-trehalose 6-phosphate + H2O → phosphate + trehalose in the cytoplasm. trehalose-phosphatase, encoded by (TPS1 [YBR126C] and TPS2 [YDR074W] and TSL1 [YML100W]) or (TPS1 [YBR126C] and TPS2 [YDR074W] and TPS3 [YMR261C]).
- H2O + trehalose → 2 D-glucose in the cytoplasm. alpha,alpha-trehalase, encoded by NTH1 [YDR001C].
- (1->3)-beta-D-glucan + H2O → D-glucose in the cytoplasm. exo-1,3-beta-glucan glucohydrase, encoded by EXG2 [YDR261C] or BGL2 [YGR282C] or EXG1 [YLR300W] or DSE4 [YNR067C] or SPR1 [YOR190W].
- UDP-D-glucose → glycogen + H+ + UDP in the cytoplasm. glycogen (starch) synthase, encoded by (GSY1 [YFR015C] and GLG2 [YJL137C]) or (GSY1 [YFR015C] and GLG1 [YKR058W]) or (GLG2 [YJL137C] and GSY2 [YLR258W]) or (GLG1 [YKR058W] and GSY2 [YLR258W]). MetaNetX ID curated (PR #220) | model.S(610,399) curated (PR #222)
- glycogen + H2O → D-glucose in the cytoplasm. glucan 1,4-alpha-glucosidase, encoded by GDB1 [YPR184W].
- H2O + 6-O-alpha-D-glucopyranosyl-D-fructofuranose → D-fructose + D-glucose in the cytoplasm. alpha-glucosidase, no gene assigned.